Acarbose and validamycin biosynthesis - Magnetospirillum gryphiswaldense MSR-1 v2
KEGG pathway mgy00525
Organism: Magnetospirillum gryphiswaldense MSR-1 v2 (Prokaryotes > Bacteria > Alphaproteobacteria > Magnetospirillum)
Projected from a reference pathway through KEGG orthologs, so not all of it need apply to this organism.
Only part of this genome's gene assignments is listed here.
Class: Metabolism > Biosynthesis of other secondary metabolites

## Reactions
  D-Glucose 1-phosphate => dTDP-glucose. dTTP + D-Glucose 1-phosphate <=> Diphosphate + dTDP-glucose (R02328, EC 2.7.7.24). Catalysed by glucose-1-phosphate thymidylyltransferase: rmlA (MGMSRv2__4206).
  dTDP-glucose => dTDP-4-oxo-6-deoxy-D-glucose. dTDP-glucose <=> dTDP-4-oxo-6-deoxy-D-glucose + H2O (R06513, EC 4.2.1.46). Catalysed by dTDP-glucose 4,6-dehydratase: rfbB (MGMSRv2__1852).
